One subsystem of filtered-Reactions.tbl (DriesClose/Validation-PaRMMoSaHN), a genome-scale metabolic model of an organism or community that the file does not name: 24 reactions and 3 genes.

- CoA + 3-Oxoadipyl-CoA => Acetyl-CoA + Succinyl-CoA in the cytosol. Succinyl-CoA:acetyl-CoA C-acyltransferase (EC 2.3.1.9, 2.3.1.16), encoded by EGBHEG_13825 or EGBHEG_24725.
- Acetyl-CoA + Propionyl-CoA <=> CoA + 2-Methylacetoacetyl-CoA in the cytosol. acetyl-CoA:propanoyl-CoA 2-C-acetyltransferase (EC 2.3.1.9, 2.3.1.16), encoded by EGBHEG_13825 or EGBHEG_24725.
- Acetyl-CoA + Butyryl-CoA <=> CoA + 3-Oxohexanoyl-CoA in the cytosol. butanoyl-CoA:acetyl-CoA C-butanoyltransferase (EC 2.3.1.9, 2.3.1.16), encoded by EGBHEG_13825 or EGBHEG_24725.
- Acetyl-CoA + Octanoyl-CoA <=> CoA + 3-Oxodecanoyl-CoA in the cytosol. Octanoyl-CoA:acetyl-CoA C-acyltransferase (EC 2.3.1.9, 2.3.1.16), encoded by EGBHEG_13825 or EGBHEG_24725.
- Acetyl-CoA + Myristoyl-CoA <=> CoA + 3-Oxopalmitoyl-CoA in the cytosol. myristoyl-CoA:acetylCoA C-myristoyltransferase (EC 2.3.1.9, 2.3.1.16), encoded by EGBHEG_13825 or EGBHEG_24725.
- Acetyl-CoA + Decanoyl-CoA <=> CoA + 3-Oxododecanoyl-CoA in the cytosol. Decanoyl-CoA:acetyl-CoA C-acyltransferase (EC 2.3.1.9, 2.3.1.16), encoded by EGBHEG_13825 or EGBHEG_24725.
- Acetyl-CoA + Hexanoyl-CoA <=> CoA + 3-Oxooctanoyl-CoA in the cytosol. Hexanoyl-CoA:acetyl-CoA C-acyltransferase (EC 2.3.1.9, 2.3.1.16), encoded by EGBHEG_13825 or EGBHEG_24725.
- CoA + Benzoyl acetyl-CoA <=> H+ + Acetyl-CoA + Benzoyl-CoA in the cytosol. rxn03796 (EC 2.3.1.9, 2.3.1.16), encoded by EGBHEG_13825 or EGBHEG_24725.
- Acetyl-CoA + Acyl-CoA <=> CoA + 3-Oxoacyl-CoA in the cytosol. Acyl-CoA:acetyl-CoA C-acyltransferase (EC 2.3.1.9, 2.3.1.16), encoded by EGBHEG_13825 or EGBHEG_24725.
- Acetyl-CoA + Lauroyl-CoA <=> CoA + 3-Oxotetradecanoyl-CoA in the cytosol. Lauroyl-CoA:acetyl-CoA C-acyltransferase (EC 2.3.1.9, 2.3.1.16), encoded by EGBHEG_13825 or EGBHEG_24725.
- Acetyl-CoA + OPC6-CoA <=> CoA + 3-Oxo-OPC8-CoA in the cytosol. rxn07681 (EC 2.3.1.9, 2.3.1.16), encoded by EGBHEG_13825 or EGBHEG_24725.
- Acetyl-CoA + OPC4-CoA <=> CoA + 3-Oxo-OPC6-CoA in the cytosol. rxn07685 (EC 2.3.1.9, 2.3.1.16), encoded by EGBHEG_13825 or EGBHEG_24725.
- Acetyl-CoA + (+)-7-Isojasmonic acid CoA <=> CoA + 3-Oxo-OPC4-CoA in the cytosol. rxn07689 (EC 2.3.1.9, 2.3.1.16), encoded by EGBHEG_13825 or EGBHEG_24725.
- Acetyl-CoA + (4Z,7Z,10Z,13Z,16Z,19Z)-Docosahexaenoyl-CoA <=> CoA + (6Z,9Z,12Z,15Z,18Z,21Z)-3-Oxotetracosahexa-6,9,12,15,18,21-enoyl-CoA in the cytosol. rxn07727 (EC 2.3.1.9, 2.3.1.16), encoded by EGBHEG_13825 or EGBHEG_24725.
- Acetyl-CoA + (4Z,7Z,10Z,13Z,16Z)-Docosapentaenoyl-CoA <=> CoA + (6Z,9Z,12Z,15Z,18Z)-3-Oxotetracosapenta-6,9,12,15,18-enoyl-CoA in the cytosol. rxn07743 (EC 2.3.1.9, 2.3.1.16), encoded by EGBHEG_13825 or EGBHEG_24725.
- CoA + 7-Methyl-3-oxo-6-octenoyl-CoA <=> Acetyl-CoA + 5-Methylhex-4-enoyl-CoA in the cytosol. 7-methyl-3-oxo-6-octenoyl-CoA:acetyl-CoA C-acyltransferase (EC 2.3.1.9, 2.3.1.16), encoded by EGBHEG_13825 or EGBHEG_24725.
- CoA + 5-Methyl-3-oxo-4-hexenoyl-CoA <=> H+ + Acetyl-CoA + Dimethylacryloyl-CoA in the cytosol. 3-methylcrotonyl-CoA:acetyl-CoA C-acyltransferase (EC 2.3.1.9, 2.3.1.16), encoded by EGBHEG_13825 or EGBHEG_24725.
- CoA + 3alpha,7alpha-Dihydroxy-5beta-24-oxocholestanoyl-CoA => Propionyl-CoA + Chenodeoxyglycocholoyl-CoA in the cytosol. acetyl-CoA C-acyltransferase, putative / 3-ketoacyl-CoA thiolase, putative (EC 2.3.1.9, 2.3.1.16), encoded by EGBHEG_13825 or EGBHEG_24725.
- CoA + 3-Oxostearoyl-CoA => H+ + Acetyl-CoA + Palmitoyl-CoA in the cytosol. 3-ketoacyl-CoA thiolase (EC 2.3.1.9, 2.3.1.16), encoded by EGBHEG_13825 or EGBHEG_24725.
- O2 + Palmitoyl-CoA => H2O2 + (2E)-Hexadecenoyl-CoA in the cytosol. acyl-CoA oxidase (hexadecanoyl-CoA), peroxisomal (EC 1.3.3.6), encoded by EGBHEG_25185.
- H+ + O2 + strcoa => H2O2 + (2E)-Octadecenoyl-CoA in the cytosol. acyl-CoA oxidase (octadecanoyl-CoA), peroxisomal (EC 1.3.3.6), encoded by EGBHEG_25185.
- O2 + Myristoyl-CoA => H2O2 + (2E)-Tetradecenoyl-CoA in the cytosol. acyl-CoA oxidase (EC 1.3.3.6), encoded by EGBHEG_25185.
- O2 + Lauroyl-CoA => H2O2 + (2E)-Dodecenoyl-CoA in the cytosol. acyl-CoA oxidase (dodecanoyl-CoA), peroxisomal (EC 1.3.3.6), encoded by EGBHEG_25185.
- O2 + Decanoyl-CoA => H2O2 + (2E)-Decenoyl-CoA in the cytosol. acyl-CoA oxidase (decanoyl-CoA), peroxisomal (EC 1.3.3.6), encoded by EGBHEG_25185.

Subsystem: fatty acid beta-oxidation II (peroxisome)